Glutamate metabolism in Blautia nov ERR2221269
Subsystem of AGORA2 Blautia nov ERR2221269, a genome-scale metabolic model of Blautia nov ERR2221269, version 2.01. It holds 5 reactions and 10 genes.

reaction | equation | compartment | EC | gene rule | PMID
GLUR: glutamate racemase | D-Glutamate <-> L-glutamate | cytosol | 5.1.1.3 | ERR2221269.contigs.RAST.CDS.1187 | -
GLNS: Glutamine Synthetase | ATP + L-glutamate + Ammonium -> ADP + L-glutamine + H+ + phosphate | cytosol | 6.3.1.2 | (ERR2221269.contigs.RAST.CDS.3209 or ERR2221269.contigs.RAST.CDS.3635) or ERR2221269.contigs.RAST.CDS.718 | -
GLUN: glutaminase | L-glutamine + H2O -> L-glutamate + Ammonium | cytosol | 1.4.1.13, 1.4.7.1, 3.5.1.2, 3.5.1.38, 4.3.3.6, 6.3.4.2, 6.3.5.2, 6.3.5.4, 6.3.5.5 | ERR2221269.contigs.RAST.CDS.3109 | -
GLUDy: glutamate dehydrogenase (NADP) | L-glutamate + H2O + NADP+ <-> 2-Oxoglutarate + H+ + NADPH + Ammonium | cytosol | 1.4.1.4 | ERR2221269.contigs.RAST.CDS.134 | -
GLUOX: L-Glutamate:NADP+ oxidoreductase (transaminating) | 2 L-glutamate + NADP+ <-> 2-Oxoglutarate + L-glutamine + H+ + NADPH | cytosol | 1.4.1.13 | (ERR2221269.contigs.RAST.CDS.2225 or ERR2221269.contigs.RAST.CDS.717) and (ERR2221269.contigs.RAST.CDS.716 or ERR2221269.contigs.RAST.CDS.3543) | -

Genes: ERR2221269.contigs.RAST.CDS.3209, ERR2221269.contigs.RAST.CDS.3635, ERR2221269.contigs.RAST.CDS.718, ERR2221269.contigs.RAST.CDS.134, ERR2221269.contigs.RAST.CDS.3109, ERR2221269.contigs.RAST.CDS.2225, ERR2221269.contigs.RAST.CDS.717, ERR2221269.contigs.RAST.CDS.716, ERR2221269.contigs.RAST.CDS.3543, ERR2221269.contigs.RAST.CDS.1187